Roseibacterium-elongatum (paromita98/RECONSTRUCTION-OF-GENOME-SCALE-METABOLIC-MODEL): L-tyrosine degradation V (Stickland reaction)
Organism: Roseicyclus elongatus
18 reactions and 3 genes.

1. L-Tryptophan:2-oxoglutarate aminotransferase, EC 2.6.1.1, 2.6.1.57, 2.6.1.27
   2-Oxoglutarate + L-Tryptophan ⇌ L-Glutamate + Indolepyruvate  (cytosol)
   Genes: NZ_CP004372_1_1245888_1247066
   KEGG R00684; MetaNetX MNXR104947

2. 5-Hydroxy-L-tryptophan:2-oxoglutarate aminotransferase, EC 2.6.1.1, 2.6.1.57, 2.6.1.27
   2-Oxoglutarate + 5-Hydroxy-L-tryptophan ⇌ L-Glutamate + 5-Hydroxyindolepyruvate  (cytosol)
   Genes: NZ_CP004372_1_1245888_1247066
   MetaNetX MNXR107675

3. Indolelactate:NAD+ oxidoreductase, EC 1.1.1.110, 1.1.1.222
   NAD + Indolelactate ⇌ H+ + NADH + Indolepyruvate  (cytosol)
   KEGG R01971; MetaNetX MNXR107253

4. Phenyllactate:NAD+ oxidoreductase, EC 1.1.1.110, 1.1.1.222
   NAD + PLCT ⇌ H+ + NADH + Phenylpyruvate  (cytosol)
   MetaNetX MNXR106955

5. Phenyllactate:NADP+ oxidoreductase, EC 1.1.1.110, 1.1.1.222
   NADP + PLCT ⇌ H+ + NADPH + Phenylpyruvate  (cytosol)
   MetaNetX MNXR106956

6. 4-hydroxyphenyllactate:NAD+ oxidoreductase, EC 1.1.1.110, 1.1.1.222
   NAD + HPL ⇌ H+ + NADH + p-hydroxyphenylpyruvate  (cytosol)
   KEGG R03336; MetaNetX MNXR94842

7. (R)-3-(4-hydroxyphenyl)lactate:NAD+ 2-oxidoreductase, EC 1.1.1.110, 1.1.1.222
   NAD + (R)-3-(4-Hydroxyphenyl)lactate ⇌ H+ + NADH + p-hydroxyphenylpyruvate  (cytosol)
   KEGG R03337; MetaNetX MNXR108103

8. 4-Hydroxyphenyllactate:NADP+ oxidoreductase, EC 1.1.1.110, 1.1.1.222
   NADP + HPL ⇌ H+ + NADPH + p-hydroxyphenylpyruvate  (cytosol)
   KEGG R03338; MetaNetX MNXR108104

9. (R)-3-(4-hydroxyphenyl)lactate:NADP+ 2-oxidoreductase, EC 1.1.1.110, 1.1.1.222
   NADP + (R)-3-(4-Hydroxyphenyl)lactate ⇌ H+ + NADPH + p-hydroxyphenylpyruvate  (cytosol)
   KEGG R03339; MetaNetX MNXR108105

10. (E)-cinnamoyl-CoA:(R)-phenyllactate CoA-transferase, EC 2.8.3.17
   H+ + PLCT + Cinnamoyl-CoA → (E)-Cinnamate + (R)-Phenyllactyl-CoA  (cytosol)
   KEGG R07796; MetaNetX MNXR111381

11. 3-(aryl)acrylate reductase, EC 1.3.8.15
   (E)-Cinnamate + ETF-Reduced → H+ + ETF-Oxidized + Phenylpropanoate  (cytosol)
   Genes: NZ_CP004372_1_185661_184528 or NZ_CP004372_1_2983959_2985089

12. (R)-3-(aryl)lactoyl-CoA dehydratase, EC 4.2.1.175
   (R)-Phenyllactyl-CoA → H2O + H+ + Cinnamoyl-CoA  (cytosol)

13. (R)-3-(aryl)lactoyl-CoA dehydratase, EC 4.2.1.175
   (R)-3-(indol-3-yl)lactoyl-CoA → H2O + (E)-3-(indol-3-yl)acryloyl-CoA  (cytosol)

14. 3-(aryl)acryloyl-CoA:(R)-3-(aryl)lactate CoA-transferase, EC 2.8.3.17
   Indolelactate + (E)-3-(indol-3-yl)acryloyl-CoA ⇌ (R)-3-(indol-3-yl)lactoyl-CoA + (2E)-3-(1H-indol-3-yl)prop-2-enoate  (cytosol)

15. 3-(aryl)acrylate reductase, EC 1.3.8.15
   ETF-Reduced + (2E)-3-(1H-indol-3-yl)prop-2-enoate → H+ + ETF-Oxidized + 3-(1H-indol-3-yl)propanoate  (cytosol)
   Genes: NZ_CP004372_1_185661_184528 or NZ_CP004372_1_2983959_2985089

16. (R)-3-(aryl)lactoyl-CoA dehydratase, EC 4.2.1.175
   (2R)-2-hydroxy-3-(4-hydroxyphenyl)propanoyl-CoA → H2O + 4-Coumaroyl-CoA  (cytosol)

17. 3-(aryl)acryloyl-CoA:(R)-3-(aryl)lactate CoA-transferase, EC 2.8.3.17
   4-Coumaroyl-CoA + (R)-3-(4-Hydroxyphenyl)lactate ⇌ 4-Coumarate + (2R)-2-hydroxy-3-(4-hydroxyphenyl)propanoyl-CoA  (cytosol)

18. 3-(aryl)acrylate reductase, EC 1.3.8.15
   4-Coumarate + ETF-Reduced → H+ + ETF-Oxidized + Phloretate  (cytosol)
   Genes: NZ_CP004372_1_185661_184528 or NZ_CP004372_1_2983959_2985089

Genes: NZ_CP004372_1_1245888_1247066, NZ_CP004372_1_185661_184528, NZ_CP004372_1_2983959_2985089